A KEGG organism pathway
Organism: Halorubrum sp. CBA1229 (Prokaryotes > Archaea > Methanobacteriota > Halorubrum)
Derived from the reference map by orthology, which does not show that the pathway is active here.

[Reactions]
* L-Tyrosine <=> 3-(4-Hydroxyphenyl)pyruvate. L-Tyrosine + 2-Oxoglutarate <=> 3-(4-Hydroxyphenyl)pyruvate + L-Glutamate (R00734, EC 2.6.1.1, 2.6.1.9). Catalysed by aspartate aminotransferase: Hrr1229_000525, Hrr1229_003790, Hrr1229_014605; histidinol-phosphate aminotransferase: Hrr1229_015115.
* L-Tyrosine => Tyramine. L-Tyrosine <=> Tyramine + CO2 (R00736, EC 4.1.1.25). Catalysed by tyrosine decarboxylase / aspartate 1-decarboxylase: mfnA (Hrr1229_003030).
* Succinate semialdehyde => Succinate. Succinate semialdehyde + NAD+ + H2O <=> Succinate + NADH + H+ (R00713, EC 1.2.1.16). Catalysed by succinate-semialdehyde dehydrogenase / glutarate-semialdehyde dehydrogenase: Hrr1229_013370.
* Succinate semialdehyde => Succinate. Succinate semialdehyde + NADP+ + H2O <=> Succinate + NADPH + H+ (R00714, EC 1.2.1.16, 1.2.1.79). Catalysed by succinate-semialdehyde dehydrogenase / glutarate-semialdehyde dehydrogenase: Hrr1229_013370.
* 3,4-Dihydroxyphenylethyleneglycol <=> 3,4-Dihydroxymandelaldehyde. 3,4-Dihydroxyphenylethyleneglycol + NAD+ <=> 3,4-Dihydroxymandelaldehyde + NADH + H+ (R04880, EC 1.1.1.1). Catalysed by alcohol dehydrogenase, propanol-preferring: Hrr1229_012780.

This pathway is Tyrosine metabolism - Halorubrum sp. CBA1229.
KEGG pathway halq00350
Class: Metabolism > Amino acid metabolism
